Streptomycin biosynthesis - Synechococcus sp. JA-2-3B'a(2-13)
KEGG pathway cyb00521
Organism: Synechococcus sp. JA-2-3B'a(2-13) (Prokaryotes > Bacteria > Cyanobacteriota > Synechococcus)
Projected from a reference pathway through KEGG orthologs, so not all of it need apply to this organism.
Class: Metabolism > Biosynthesis of other secondary metabolites

Streptomycin is an aminocyclitol-aminoglycoside antibiotic produced by Streptomyces griseus. Streptomycin consists of aminocyclitol (streptidine), 6-deoxyhexose (streptose), and N-methyl-L-glucosamine moieties, which are formed by independent biosynthetic pathways. All of the moieties are derived from D-glucose. The streptidine moiety is synthesized via myo-inositol, which is then oxidized at C-1 and transaminated to give scyllo-inosamine. After phosphorylation, the compound is transamidinated by arginine. The same procedure is repeated at the C-3 position. The streptose moiety is made from D-glucose via a dTDP-glucose pathway. The exact biosynthetic route for the N-methyl-L-glucosamine moiety is unknown, though the biosynthetic gene cluster have been proposed.

Reactions:
* D-Glucose 1-phosphate <=> D-Glucose 6-phosphate (R08639, EC 5.4.2.2). Catalysed by phosphoglucomutase: CYB_2304.
* 1D-myo-Inositol 3-phosphate => myo-Inositol. 1D-myo-Inositol 3-phosphate + H2O <=> myo-Inositol + Orthophosphate (R01187, EC 3.1.3.25). Catalysed by myo-inositol-1(or 4)-monophosphatase: CYB_1862, CYB_2170.
* D-Glucose => D-Glucose 6-phosphate. ATP + D-Glucose <=> ADP + D-Glucose 6-phosphate (R00299, EC 2.7.1.2). Catalysed by glucokinase: glk (CYB_0974).
